One subsystem of KBase model GCF_000328705.1, a genome-scale metabolic model of Saccharothrix espanaensis DSM 44229: 26 reactions and 45 genes.
The model file names no subsystems; reactions are grouped by the subsystem or pathway that their identifiers have in BiGG, VMH, KEGG or MetaCyc, so a group may be only a fragment of its pathway.

1. ATP:L-aspartate 4-phosphotransferase, EC 2.7.2.4
   ATP + L-Aspartate <-> ADP + 4-Phospho-L-aspartate  (cytosol)
   Genes: BN6_RS01250

2. L-Aspartate-4-semialdehyde:NADP+ oxidoreductase (phosphorylating), EC 1.2.1.11
   NADPH + H+ + 4-Phospho-L-aspartate -> NADP + Phosphate + L-Aspartate4-semialdehyde  (cytosol)
   Genes: BN6_RS01255

3. L-Homoserine:NAD+ oxidoreductase, EC 1.1.1.3
   NAD + L-Homoserine <-> NADH + H+ + L-Aspartate4-semialdehyde  (cytosol)
   Genes: BN6_RS35620

4. L-Homoserine:NADP+ oxidoreductase, EC 1.1.1.3
   NADP + L-Homoserine <-> NADPH + H+ + L-Aspartate4-semialdehyde  (cytosol)
   Genes: BN6_RS35620

5. ATP:(R)-glycerate 3-phosphotransferase, EC 2.7.1.31
   ATP + Glycerate <-> ADP + H+ + 3-Phosphoglycerate  (cytosol)
   Genes: BN6_RS34320 and BN6_RS07920

6. 3-Phospho-D-glycerate:NAD+ 2-oxidoreductase, EC 1.1.1.95
   NAD + 3-Phosphoglycerate <-> NADH + H+ + 3-Phosphonooxypyruvate  (cytosol)
   Genes: BN6_RS34775 and BN6_RS34835 and BN6_RS25535

7. 3-Phosphoserine:2-oxoglutarate aminotransferase, EC 2.6.1.52
   2-Oxoglutarate + phosphoserine <-> L-Glutamate + 3-Phosphonooxypyruvate  (cytosol)
   Genes: BN6_RS02715

8. Sarcosine:oxygen oxidoreductase (demethylating), EC 1.5.3.1
   H2O + O2 + Sarcosine -> H2O2 + Glycine + Formaldehyde  (cytosol)
   Genes: BN6_RS18275

9. 5,10-Methylenetetrahydrofolate:glycine hydroxymethyltransferase, EC 2.1.2.1
   H2O + Glycine + 5-10-Methylenetetrahydrofolate <-> L-Serine + Tetrahydrofolate  (cytosol)
   Genes: BN6_RS20545 and BN6_RS32720 and BN6_RS28895

10. L-serine ammonia-lyase, EC 4.2.1.13, 4.3.1.17, 4.3.1.19
   L-Serine -> NH3 + Pyruvate  (cytosol)
   Genes: BN6_RS36330

11. L-serine hydro-lyase [adding 1-C-(indol-3-yl)glycerol 3-phosphate; L-tryptophan and glyceraldehyde-3-phosphate-forming], EC 4.2.1.20
   L-Serine + Indoleglycerol phosphate -> H2O + L-Tryptophan + Glyceraldehyde3-phosphate  (cytosol)
   Genes: BN6_RS32995 and BN6_RS32990

12. S-aminomethyldihydrolipoylprotein:(6S)-tetrahydrofolate aminomethyltransferase (ammonia-forming), EC 2.1.2.10
   Tetrahydrofolate + S-Aminomethyldihydrolipoylprotein -> NH3 + 5-10-Methylenetetrahydrofolate + Dihydrolipolprotein  (cytosol)
   Genes: BN6_RS32725 and BN6_RS31220 and BN6_RS36335

13. dihydrolipoylprotein:NAD+ oxidoreductase, EC 1.8.1.4
   NAD + Dihydrolipolprotein <-> NADH + H+ + Lipoylprotein  (cytosol)
   Genes: (BN6_RS35570 and BN6_RS37165) or (BN6_RS31195 and BN6_RS31220 and BN6_RS36335) or (BN6_RS31220 and BN6_RS36335)

14. glycine:lipoylprotein oxidoreductase (decarboxylating and acceptor-aminomethylating), EC 1.4.4.2
   Glycine + H+ + Lipoylprotein -> CO2 + S-Aminomethyldihydrolipoylprotein  (cytosol)
   Genes: BN6_RS31195

15. glycine:oxygen oxidoreductase (deaminating), EC 1.4.3.19, 1.4.3.2, 1.4.3.3
   H2O + O2 + Glycine -> NH3 + H2O2 + Glyoxalate  (cytosol)
   Genes: BN6_RS02240

16. Succinyl-CoA:glycine C-succinyl-transferase(decarboxylating), EC 2.3.1.37
   Glycine + H+ + Succinyl-CoA -> CoA + CO2 + 5-Aminolevulinate  (cytosol)
   Genes: BN6_RS10390 and BN6_RS23480 and BN6_RS24295

17. L-threonine acetaldehyde-lyase (glycine-forming), EC 4.1.2.5
   L-Threonine <-> Glycine + Acetaldehyde  (cytosol)
   Genes: BN6_RS20410 and BN6_RS40075

18. Acetyl-CoA:glycine C-acetyltransferase, EC 2.3.1.29
   Acetyl-CoA + Glycine <-> CoA + L-2-Amino-acetoacetate  (cytosol)
   Genes: BN6_RS41160

19. L-Threonine:NAD+ oxidoreductase, EC 1.1.1.103
   NAD + L-Threonine <-> NADH + H+ + L-2-Amino-acetoacetate  (cytosol)
   Genes: BN6_RS41155

20. Aminoacetone:oxygen oxidoreductase(deaminating)(flavin-containing), EC 1.4.3.21, 1.4.3.4
   H2O + O2 + Aminoacetone -> NH3 + H2O2 + 2-Oxopropanal  (cytosol)
   Genes: BN6_RS16690

21. ATP:L-homoserine O-phosphotransferase, EC 2.7.1.39
   ATP + L-Homoserine <-> ADP + H+ + O-Phospho-L-homoserine  (cytosol)
   Genes: BN6_RS35610

22. O-phospho-L-homoserine phosphate-lyase (adding water;L-threonine-forming), EC 4.2.3.1, 4.2.99.2
   H2O + O-Phospho-L-homoserine -> Phosphate + L-Threonine  (cytosol)
   Genes: BN6_RS28320 and BN6_RS35615 and BN6_RS07065

23. L-threonine ammonia-lyase (2-oxobutanoate-forming), EC 4.3.1.19
   L-Threonine -> NH3 + 2-Oxobutyrate  (cytosol)
   Genes: BN6_RS02220 or (BN6_RS02605 and BN6_RS34990)

24. O-phospho-L-serine phosphohydrolase, EC 3.1.3.3
   H2O + phosphoserine -> Phosphate + L-Serine  (cytosol)
   Genes: BN6_RS27775 or (BN6_RS39165 and BN6_RS05655 and BN6_RS01555)

25. L-cystathionine cysteine-lyase (deaminating; 2-oxobutanoate-forming), EC 4.4.1.1
   H2O + Cystathionine -> NH3 + L-Cysteine + 2-Oxobutyrate  (cytosol)
   Genes: BN6_RS03830 and BN6_RS34650

26. choline dehydrogenase, EC 1.1.1.1
   NAD + Choline <-> NADH + H+ + Betaine aldehyde  (cytosol)
   Genes: BN6_RS28565

Subsystem: Glycine, serine and threonine metabolism